Pathway: Acarbose and validamycin biosynthesis - Escherichia coli O157:H7 Sakai (EHEC)
KEGG pathway ecs00525
Organism: Escherichia coli O157:H7 Sakai (EHEC) (Prokaryotes > Bacteria > Enterobacteria > Escherichia)
Projected from a reference pathway through KEGG orthologs, so not all of it need apply to this organism.
Class: Metabolism > Biosynthesis of other secondary metabolites

[Reactions]
- D-Glucose 1-phosphate => dTDP-glucose. dTTP + D-Glucose 1-phosphate <=> Diphosphate + dTDP-glucose (R02328, EC 2.7.7.24). Catalysed by glucose-1-phosphate thymidylyltransferase: rffH (ECs_4722).
- dTDP-glucose => dTDP-4-oxo-6-deoxy-D-glucose. dTDP-glucose <=> dTDP-4-oxo-6-deoxy-D-glucose + H2O (R06513, EC 4.2.1.46). Catalysed by dTDP-glucose 4,6-dehydratase: rfbB (ECs_4721).
